One subsystem of Lactobacillus reuteri DSM 20016 (Tjmoutinho/Lactobacillus), a genome-scale metabolic model of Limosilactobacillus reuteri subsp. reuteri JCM 1112 = DSM 20016: 4 reactions and 7 genes.
The model file names no subsystems; reactions are grouped by the subsystem or pathway that their identifiers have in BiGG, VMH, KEGG or MetaCyc, so a group may be only a fragment of its pathway.

reaction | equation | compartment | EC | gene rule | PMID
glycerol:NAD+ 2-oxidoreductase | NAD + Glycerol <=> NADH + H+ + Glycerone | cytosol | 1.1.1.6 | 557436_._17_._peg_._2012 or 557436_._17_._peg_._2012 | -
ATP:glycerol 3-phosphotransferase | ATP + Glycerol <=> ADP + H+ + Glycerol-3-phosphate | cytosol | 2.7.1.30 | 557436_._17_._peg_._1615 | -
Glycerol:NAD+ oxidoreductase | NAD + Glycerol <=> NADH + H+ + D-Glyceraldehyde | cytosol | 1.1.1.-, 1.1.1.1, 1.1.1.21 | 557436_._17_._peg_._127 or 557436_._17_._peg_._1348 or 557436_._17_._peg_._1625 or 557436_._17_._peg_._1890 | -
propane-1,3-diol:NAD+ 1-oxidoreductase | NAD + 1,3-Propanediol <=> NADH + H+ + 3-Hydroxypropanal | cytosol | 1.1.1.202 | 557436_._17_._peg_._344 or 557436_._17_._peg_._344 | -

Genes: 557436_._17_._peg_._2012, 557436_._17_._peg_._1615, 557436_._17_._peg_._127, 557436_._17_._peg_._1348, 557436_._17_._peg_._1625, 557436_._17_._peg_._1890, 557436_._17_._peg_._344

Subsystem: Glycerolipid metabolism